sucrose degradation II (sucrose synthase) in Isoalcanivorax pacificus
Subsystem of Alcanivorax-pacificus (paromita98/RECONSTRUCTION-OF-GENOME-SCALE-METABOLIC-MODEL), a genome-scale metabolic model of Isoalcanivorax pacificus. It holds 10 reactions and 2 genes.

reaction | equation | compartment | EC | gene rule | PMID
UTP:alpha-D-glucose-1-phosphate uridylyltransferase | UTP + Glucose-1-phosphate <-> PPi + UDP-glucose | cytosol | 2.7.7.64, 2.7.7.9 | NZ_CP004387_1_2324552_2323692 | -
alpha-D-Glucose 1-phosphate 1,6-phosphomutase | Glucose-1-phosphate <-> D-glucose-6-phosphate | cytosol | 5.4.2.2, 2.7.5.1 | - | -
D-glucose-6-phosphate aldose-ketose-isomerase | D-glucose-6-phosphate <-> D-fructose-6-phosphate | cytosol | 5.3.1.9 | NZ_CP004387_1_2322326_2320737 | -
beta-D-Glucose 6-phosphate ketol-isomerase | beta-D-Glucose 6-phosphate <-> D-fructose-6-phosphate | cytosol | 5.3.1.9 | NZ_CP004387_1_2322326_2320737 | -
alpha-D-Glucose 6-phosphate ketol-isomerase | D-glucose-6-phosphate <-> beta-D-Glucose 6-phosphate | cytosol | 5.3.1.9 | NZ_CP004387_1_2322326_2320737 | -
alpha-D-glucose 1,6-phosphomutase | Glucose-1-phosphate <-> beta-D-Glucose 6-phosphate | cytosol | 5.4.2.2, 2.7.5.1 | - | -
D-Ribose 1,5-phosphomutase | Ribose 1-phosphate <-> ribose-5-phosphate | cytosol | 5.4.2.2, 2.7.5.1 | - | -
alpha-D-Hexose 1-phosphate 1,6-phosphomutase | alpha-D-Hexose 1-phosphate <-> alpha-D-Hexose 6-phosphate | cytosol | 5.4.2.2, 2.7.5.1 | - | -
D-Ribose 1,5-phosphomutase | Ribose 1-phosphate <-> alpha-D-Ribose 5-phosphate | cytosol | 5.4.2.2, 2.7.5.1 | - | -
alpha-D-Glucose 6-phosphate ketol-isomerase | 6-O-phosphonato-alpha-D-glucopyranose <-> 6-O-phosphonato-beta-D-fructofuranose | cytosol | 5.3.1.9 | NZ_CP004387_1_2322326_2320737 | -

Genes: NZ_CP004387_1_2324552_2323692, NZ_CP004387_1_2322326_2320737